One subsystem of SRR9205668.asm1 (Gibbons-Lab/2021_microbiome_course_data), a genome-scale metabolic model of an organism or community that the file does not name: 17 reactions and 9 genes.
The model file names no subsystems; reactions are grouped by the subsystem or pathway that their identifiers have in BiGG, VMH, KEGG or MetaCyc, so a group may be only a fragment of its pathway.

1. L-alanyl-gamma-L-glutamate peptidase, EC 3.4.13.18
   L-alanine-L-glutamate + H2O → L-Alanine + L-Glutamate  (cytosol)
   Genes: k141_58_13

2. Murein D,D-endopeptidase (murein3px4p) (periplasm)
   H2O + Two disacharide linked murein units, tripeptide crosslinked tetrapeptide (A2pm->D-ala) (middle of chain) → Two linked disacharide tetrapeptide and tripeptide murein units (uncrosslinked, middle of chain)  (periplasm)
   Genes: k141_39_63

3. Murein lytic transglycosylase (murein4p3p) (periplasm)
   Two linked disacharide tetrapeptide and tripeptide murein units (uncrosslinked, middle of chain) → N-Acetyl-D-glucosamine(anhydrous)N-Acetylmuramyl-tripeptide + N-Acetyl-D-glucosamine(anhydrous)N-Acetylmuramyl-tetrapeptide  (periplasm)
   Genes: k141_35_84

4. N-Acetyl-D-glucosamine(anhydrous)N-Acetylmuramyl-tripeptide amidase (periplasm)
   N-Acetyl-D-glucosamine(anhydrous)N-Acetylmuramyl-tripeptide + H2O → L-alanine-D-glutamate-meso-2,6-diaminoheptanedioate + N-Acetyl-D-glucosamine(anhydrous)N-Acetylmuramic acid  (periplasm)
   Genes: k141_46_38

5. N-Acetyl-D-glucosamine(anhydrous)N-Acetylmuramyl-tetrapeptide amidase (periplasm)
   N-Acetyl-D-glucosamine(anhydrous)N-Acetylmuramyl-tetrapeptide + H2O → L-alanine-D-glutamate-meso-2,6-diaminoheptanedioate-D-alanine + N-Acetyl-D-glucosamine(anhydrous)N-Acetylmuramic acid  (periplasm)
   Genes: k141_46_38

6. Tetrapeptide (LalaDgluMdapDala) transport via ABC system (periplasm)
   L-alanine-D-glutamate-meso-2,6-diaminoheptanedioate-D-alanine [periplasm] + ATP [cytosol] + H2O [cytosol] → L-alanine-D-glutamate-meso-2,6-diaminoheptanedioate-D-alanine [cytosol] + ADP [cytosol] + H+ [cytosol] + Phosphate [cytosol]

7. Tetrapeptide L,D-carboxypeptidase
   L-alanine-D-glutamate-meso-2,6-diaminoheptanedioate-D-alanine + H2O → L-alanine-D-glutamate-meso-2,6-diaminoheptanedioate + D-Alanine  (cytosol)
   Genes: k141_40_112

8. UDP-N-acetylmuramate:L-alanyl-gamma-D-glutamyl-meso-diaminopimelate ligase
   L-alanine-D-glutamate-meso-2,6-diaminoheptanedioate + ATP + UDP-N-acetylmuramate → ADP + H+ + Phosphate + UDP-N-acetylmuramoyl-L-alanyl-D-gamma-glutamyl-meso-2,6-diaminopimelate  (cytosol)
   Genes: k141_36_42

9. UDP-N-acetylmuramate:L-alanyl-gamma-D-glutamyl-meso-diaminopimelate-D-alanine ligase
   L-alanine-D-glutamate-meso-2,6-diaminoheptanedioate-D-alanine + ATP + UDP-N-acetylmuramate → ADP + H+ + Phosphate + UDP-N-acetylmuramoyl-L-alanyl-D-gamma-glutamyl-meso-2,6-diaminopimelate-D-alanine  (cytosol)
   Genes: k141_36_42

10. UDP-N-acetylmuramoyl-L-alanyl-D-gamma-glutamyl-meso-2,6-diaminopimelate-D-alanine L,D-carboxypeptidase
   H2O + UDP-N-acetylmuramoyl-L-alanyl-D-gamma-glutamyl-meso-2,6-diaminopimelate-D-alanine → D-Alanine + UDP-N-acetylmuramoyl-L-alanyl-D-gamma-glutamyl-meso-2,6-diaminopimelate  (cytosol)
   Genes: k141_40_112

11. Murein D,D-endopeptidase (murein5px4p) (periplasm)
   H2O + Two disacharide linked murein units, pentapeptide crosslinked tetrapeptide (A2pm->D-ala) (middle of chain) → Two linked disacharide pentapeptide and tetrapeptide murein units (uncrosslinked, middle of chain)  (periplasm)
   Genes: k141_39_63

12. Murein D,D-endopeptidase (murein4px4px4p) (periplasm)
   H2O + Three disacharide linked murein units (tetrapeptide crosslinked tetrapeptide (A2pm->D-ala) & tetrapeptide corsslinked tetrapeptide (A2pm->D-ala)) (middle of chain) → Three disacharide linked murein units (tetrapeptide crosslinked tetrapeptide (A2pm->D-ala), one uncrosslinked tetrapaptide) (middle of chain)  (periplasm)
   Genes: k141_39_63

13. Murein lytic transglycosylase (murein4px4p4p) (periplasm)
   Three disacharide linked murein units (tetrapeptide crosslinked tetrapeptide (A2pm->D-ala), one uncrosslinked tetrapaptide) (middle of chain) → N-Acetyl-D-glucosamine(anhydrous)N-Acetylmuramyl-tetrapeptide + Two disacharide linked murein units, tetrapeptide corsslinked tetrapeptide (A2pm->D-ala) (middle of chain)  (periplasm)
   Genes: k141_35_84

14. Murein D,D-endopeptidase (murein4px4p) (periplasm)
   H2O + Two disacharide linked murein units, tetrapeptide corsslinked tetrapeptide (A2pm->D-ala) (middle of chain) → Two linked disacharide tetrapeptide murein units (uncrosslinked, middle of chain)  (periplasm)
   Genes: k141_39_63

15. Murein lytic transglycosylase (murein4p4p) (periplasm)
   Two linked disacharide tetrapeptide murein units (uncrosslinked, middle of chain) → 2 N-Acetyl-D-glucosamine(anhydrous)N-Acetylmuramyl-tetrapeptide  (periplasm)
   Genes: k141_35_84

16. Murein L,D-endopeptidase (murein3px3p) (periplasm)
   H2O + Two disacharide linked murein units, tripeptide crosslinked tripeptide (A2pm->A2pm) (middle of chain) → Two linked disacharide tripeptide murein units (uncrosslinked, middle of chain)  (periplasm)
   Genes: k141_13_92 or k141_23_147 or k141_57_165

17. Murein lytic transglycosylase (murein3p3p) (periplasm)
   Two linked disacharide tripeptide murein units (uncrosslinked, middle of chain) → 2 N-Acetyl-D-glucosamine(anhydrous)N-Acetylmuramyl-tripeptide  (periplasm)
   Genes: k141_35_84

Genes: k141_40_112, k141_46_38, k141_58_13, k141_39_63, k141_13_92, k141_23_147, k141_57_165, k141_35_84, k141_36_42

Subsystem: Murein Recycling